Citrate cycle (TCA cycle) in Lacticaseibacillus paracasei subsp. paracasei
Subsystem of Lactobacillus paracasei subsp. paracasei CNCM I-2877 (Tjmoutinho/Lactobacillus), a genome-scale metabolic model of Lacticaseibacillus paracasei subsp. paracasei. It holds 3 reactions and 2 genes.
The model file names no subsystems; reactions are grouped by the subsystem or pathway that their identifiers have in BiGG, VMH, KEGG or MetaCyc, so a group may be only a fragment of its pathway.

reaction | equation | compartment | EC | gene rule | PMID
(S)-malate hydro-lyase (fumarate-forming) | L-Malate ⇌ H2O + Fumarate | cytosol | 4.2.1.2 | 1256195_._3_._peg_._1612 | -
3-Carboxy-1-hydroxypropyl-ThPP:lipoamde | Lipoamide + 3-Carboxy-1-hydroxypropyl-ThPP ⇌ TPP + S-Succinyldihydrolipoamide | cytosol | 1.2.4.2 | 1256195_._3_._peg_._2569 | -
2-Oxoglutarate:Thiamin diphosphate 2-oxidoreductase(decarboxylating | 2-Oxoglutarate + TPP + H+ → CO2 + 3-Carboxy-1-hydroxypropyl-ThPP | cytosol | 1.2.4.2 | 1256195_._3_._peg_._2569 | -

Genes: 1256195_._3_._peg_._2569, 1256195_._3_._peg_._1612